One subsystem of 370_genome (pavan-kumar-s/community_modelling), a genome-scale metabolic model of an organism or community that the file does not name: 13 reactions and 5 genes.

1. ATP:NAD+ 2'-phosphotransferase, EC 2.7.1.23
   ATP + NAD → H+ + ADP + NADP  (cytosol)
   Genes: NODE_1_291197_292216

2. Glycerone phosphate phosphohydrolase (alkaline optimum), EC 3.1.3.2
   H2O + Glycerone-phosphate → Phosphate + Glycerone  (cytosol)
   Genes: NODE_2_357195_356698

3. thiamin monophosphate phosphohydrolase, EC 3.1.3.2
   H2O + Thiamine phosphate → Phosphate + Thiamin  (cytosol)
   Genes: NODE_2_357195_356698

4. 4-Nitrophenyl phosphate phosphohydrolase, EC 3.1.3.2
   H2O + 4-Nitrophenyl phosphate → Phosphate + PNP  (cytosol)
   Genes: NODE_2_357195_356698

5. 2-Amino-4-hydroxy-6-(erythro-1,2,3-trihydroxypropyl) dihydropteridine triphosphate phosphohydrolase (alkaline optimum), EC 3.1.3.2, 3.1.3.1
   3 H2O + 7,8-Dihydroneopterin 3'-triphosphate → 2 H+ + 3 Phosphate + Dihydroneopterin  (cytosol)
   Genes: NODE_2_357195_356698

6. NAD(P) transhydrogenase (periplasm), EC 1.6.1.2, 1.6.1.3, 1.6.1.1
   NADH [cytosol] + NADP [cytosol] + 2 H+ [extracellular space] → 2 H+ [cytosol] + NAD [cytosol] + NADPH [cytosol]
   Genes: NODE_1_548391_549851 and NODE_1_549902_551263

7. NAD kinase (GTP), EC 2.7.1.23
   NAD + GTP → H+ + NADP + GDP  (cytosol)
   Genes: NODE_1_291197_292216

8. NAD kinase (dATP), EC 2.7.1.23
   NAD + dATP → H+ + NADP + dADP  (cytosol)
   Genes: NODE_1_291197_292216

9. NAD kinase (dGTP), EC 2.7.1.23
   NAD + dGTP → H+ + NADP + dGDP  (cytosol)
   Genes: NODE_1_291197_292216

10. NAD kinase (dCTP), EC 2.7.1.23
   NAD + dCTP → H+ + NADP + dCDP  (cytosol)
   Genes: NODE_1_291197_292216

11. NAD kinase (dTTP), EC 2.7.1.23
   NAD + TTP → H+ + NADP + dTDP  (cytosol)
   Genes: NODE_1_291197_292216

12. alkaline phosphatase, EC 3.1.3.2, 3.1.3.1
   H2O + ethylphosphate → Phosphate + Ethanol  (cytosol)
   Genes: NODE_2_357195_356698

13. TRANS-RXN0-277.cp, EC 7.1.1.1, 1.6.1.5
   NADH [cytosol] + NADP [cytosol] + H+ [extracellular space] → H+ [cytosol] + NAD [cytosol] + NADPH [cytosol]
   Genes: NODE_1_548370_549815 and NODE_1_549902_551263

Subsystem: NAD phosphorylation and dephosphorylation